AGORA2 Escherichia coli DEC6C: Glycerophospholipid metabolism (part 1 of 2)
Organism: Escherichia coli DEC6C
207 reactions and 66 genes.

- 1-Alkenyl-2-acylglycerol + CDPcholine <-> Choline plasmalogen + CMP + H+ in the cytosol. CDPcholine:1-alkenyl-2-acylglycerol cholinephosphotransferase, encoded by WP_001297350.1.
- 1-alkyl-sn-glycerol 3-phosphate(1-) + Acetyl-CoA + H+ <-> 2-Acetyl-1-alkyl-sn-glycero-3-phosphate + CoA in the cytosol. Acetyl-CoA:1-alkyl-sn-glycero-3-phosphate 2-O-acetyltransferase, encoded by WP_000989419.1 or ECDEC6C_RS10820.
- 14-methyl-hexa-decanoyl-ACP + CoA <-> acyl carrier protein + fa12coa,Anteiso-C17:0 CoA Anteisoheptadecanoyl-CoA in the cytosol. 14-methyl-hexa-decanoyl-ACP[acyl-carrier-protein] transferase (EC 2.3.1.180), encoded by ECDEC6C_RS06975.
- 2-methylbutanoyl-CoA(4-) + acyl carrier protein <-> 2-methylbutanoyl-ACP,2-methylbutyryl-ACP + CoA in the cytosol. 2-methylbutanoyl-CoA[acyl-carrier-protein] transferase (EC 2.3.1.180), encoded by ECDEC6C_RS06975.
- 12-methyl-tetra-decanoyl-ACP + CoA <-> acyl carrier protein + fa4coa,Anteiso-C15:0 CoA Anteisopentadecanoyl-CoA in the cytosol. 12-methyl-tetra-decanoyl-ACP[acyl-carrier-protein] transferase (EC 2.3.1.180), encoded by ECDEC6C_RS06975.
- acyl carrier protein + isobutyryl-CoA(4-) <-> 2-methylpropionyl-ACP,isobutyryl-ACP + CoA in the cytosol. 2-methylpropionyl-CoA[acyl-carrier-protein] transferase (EC 2.3.1.180), encoded by ECDEC6C_RS06975.
- 14-methyl-pentadecanoyl-ACP + CoA <-> acyl carrier protein + fa6coa,Iso-C16:0 CoA Isohexadecanoyl-CoA in the cytosol. 14-methyl-pentadecanoyl-ACP[acyl-carrier-protein] transferase (EC 2.3.1.180), encoded by ECDEC6C_RS06975.
- 15-methyl-hexa-decanoyl-ACP + CoA <-> acyl carrier protein + fa11coa, Iso-C17:0 CoA Isoheptadecanoyl-CoA in the cytosol. 15-methyl-hexa-decanoyl-ACP[acyl-carrier-protein] transferase (EC 2.3.1.180), encoded by ECDEC6C_RS06975.
- 13-methyl-tetra-decanoyl-ACP + CoA <-> acyl carrier protein + fa3coa,Iso-C15:0 CoA Isopentadecanoyl-CoA in the cytosol. 13-methyl-tetra-decanoyl-ACP[acyl-carrier-protein] transferase (EC 2.3.1.180), encoded by ECDEC6C_RS06975.
- 12-methyl-tridecanoyl-ACP + CoA <-> acyl carrier protein + fa1coa,Iso-C14:0 CoA Isotetradecanoyl-CoA in the cytosol. 12-methyl-tridecanoyl-ACP[acyl-carrier-protein] transferase (EC 2.3.1.180), encoded by ECDEC6C_RS06975.
- acyl carrier protein + Isovaleryl-CoA <-> 3-methylbutanoyl-ACP,isovaleryl-ACP + CoA in the cytosol. 3-methylbutanoyl-CoA[acyl-carrier-protein] transferase (EC 2.3.1.180), encoded by ECDEC6C_RS06975.
- CoA + Palmitoyl-ACP (n-C16:0ACP) <-> acyl carrier protein + Palmitoyl-CoA (n-C16:0CoA) in the cytosol. hexadecanoyl-ACP[acyl-carrier-protein] transferase (EC 2.3.1.180), encoded by ECDEC6C_RS06975.
- CoA + Octadecanoyl-ACP (n-C18:0ACP) <-> acyl carrier protein + Stearoyl-CoA (n-C18:0CoA) in the cytosol. stearyl-ACP[acyl-carrier-protein] transferase (EC 2.3.1.180), encoded by ECDEC6C_RS06975.
- CoA + Myristoyl-ACP (n-C14:0ACP) <-> acyl carrier protein + Tetradecanoyl-CoA (n-C14:0CoA) in the cytosol. tetradecanoyl-ACP[acyl-carrier-protein] transferase (EC 2.3.1.180), encoded by ECDEC6C_RS06975.
- 1-tetradecanoyl-sn-glycerol 3-phosphate + Tetradecanoyl-CoA (n-C14:0CoA) -> CoA + 1,2-ditetradecanoyl-sn-glycerol 3-phosphate in the cytosol. myristoyl-1-acylglycerol-3-phosphate O-acyltransferase (EC 2.3.1.51), encoded by WP_000965722.1 or ECDEC6C_RS18765.
- CTP + H+ + 1,2-ditetradecanoyl-sn-glycerol 3-phosphate -> CDP-1,2-ditetradecanoylglycerol + Diphosphate in the cytosol. CDP-diacylglycerol synthetase (n-C14:0) (EC 2.7.7.41), encoded by WP_000922446.1 or ECDEC6C_RS01795.
- CDP-1,2-ditetradecanoylglycerol + H2O -> CMP + 2 H+ + 1,2-ditetradecanoyl-sn-glycerol 3-phosphate in the cytosol. CDP-Diacylglycerol pyrophostatase (n-C14:0) (EC 3.6.1.26), encoded by ECDEC6C_RS23560.
- CDP-1,2-ditetradecanoylglycerol + Glycerol 3-phosphate -> CMP + H+ + Phosphatidylglycerophosphate (ditetradecanoyl, n-C14:0) in the cytosol. Phosphatidylglycerol synthase (n-C14:0) (EC 2.7.8.5), encoded by ECDEC6C_RS12290 or WP_001160187.1 or ECDEC6C_RS08490.
- H2O + Phosphatidylglycerophosphate (ditetradecanoyl, n-C14:0) -> Phosphatidylglycerol (ditetradecanoyl, n-C14:0) + phosphate in the cytosol. phosphatidylglycerol phosphate phosphatase (n-C14:0) (EC 3.1.3.27), encoded by (ECDEC6C_RS02975 or WP_000154044.1) or (WP_001256544.1 or ECDEC6C_RS07955).
- 2 Phosphatidylglycerol (ditetradecanoyl, n-C14:0) <-> cardiolipin (tetratetradecanoyl, n-C14:0) + Glycerol in the cytosol. myristoyl-cardiolipin synthase (EC 2.7.8.-), encoded by ECDEC6C_RS05205 or ECDEC6C_RS07780.
- 2 Phosphatidylglycerol (dihexadecanoyl, n-C16:0) <-> cardiolipin (tetrahexadecanoyl, n-C16:0) + Glycerol in the cytosol. palmitoyl-cardiolipin synthase (EC 2.7.8.-), encoded by ECDEC6C_RS07780 or ECDEC6C_RS05205.
- 2 Phosphatidylglycerol (dioctadecanoyl, n-C18:0) <-> cardiolipin (tetraoctadecanoyl, n-C18:0) + Glycerol in the cytosol. stearoyl-cardiolipin synthase (EC 2.7.8.-), encoded by ECDEC6C_RS07780 or ECDEC6C_RS05205.
- 2 Phosphatidylglycerol (12-methyl-tetradecanoyl, anteiso-C15) <-> cardiolipin (12-methyl-tetradecanoyl, anteiso-C15) + Glycerol in the cytosol. anteisopentadecanoyl-cardiolipin synthase (EC 2.7.8.-), encoded by ECDEC6C_RS07780 or ECDEC6C_RS05205.
- 2 Phosphatidylglycerol (14-methyl-hexadecanoyl, anteiso-C17) <-> cardiolipin (14-methyl-hexadecanoyl, anteiso-C17) + Glycerol in the cytosol. anteisoheptadecanoyl-cardiolipin synthase (EC 2.7.8.-), encoded by ECDEC6C_RS07780 or ECDEC6C_RS05205.
- 2 Phosphatidylglycerol (12-methyltridecanoyl, iso-C14) <-> cardiolipin (12-methyl-tridecanoyl, iso-C14) + Glycerol in the cytosol. isotetradecanoyl-cardiolipin synthase (EC 2.7.8.-), encoded by ECDEC6C_RS07780 or ECDEC6C_RS05205.
- 2 Phosphatidylglycerol (13-methyltetradecanoyl, iso-C15) <-> cardiolipin (13-methyl-tetradecanoyl, iso-C15) + Glycerol in the cytosol. isopentadecanoyl-cardiolipin synthase (EC 2.7.8.-), encoded by ECDEC6C_RS07780 or ECDEC6C_RS05205.
- 2 Phosphatidylglycerol (14-methylpentadecanoyl, iso-C16) <-> cardiolipin (14-methyl-pentadecanoyl, iso-C16) + Glycerol in the cytosol. isohexadecanoyl-cardiolipin synthase (EC 2.7.8.-), encoded by ECDEC6C_RS05205 or ECDEC6C_RS07780.
- 2 Phosphatidylglycerol (15-methyl-hexadecanoyl, iso-C17) <-> cardiolipin (15-methyl-hexadecanoyl, iso-C17) + Glycerol in the cytosol. isoheptadecanoyl-cardiolipin synthase (EC 2.7.8.-), encoded by ECDEC6C_RS07780 or ECDEC6C_RS05205.
- Glycerol + NAD+ -> glycerone + H+ + NADH in the cytosol. Glycerol dehydrogenase (EC 1.1.1.6), encoded by (ECDEC6C_RS03810 or WP_000374004.1 or ECDEC6C_RS23705) or (ECDEC6C_RS23705 or WP_000374004.1 or ECDEC6C_RS03810).
- ATP + Glycerol -> ADP + Glycerol 3-phosphate + H+ in the cytosol. Glycerol Kinase (EC 2.7.1.30), encoded by WP_029208390.1 or ECDEC6C_RS23600.
- Dodecanoyl-ACP (n-C12:0ACP) + Glycerol 3-phosphate -> 1-acyl-sn-glycerol 3-phosphate(2-) + acyl carrier protein in the cytosol. glycerol-3-phosphate acyltransferase (C12:0) (EC 2.3.1.15), encoded by (ECDEC6C_RS24245 or WP_001272796.1) or (ECDEC6C_RS06965 and ECDEC6C_RS18985).
- 1-acyl-sn-glycerol 3-phosphate(2-) + Dodecanoyl-ACP (n-C12:0ACP) -> acyl carrier protein + 1,2-didodecanoyl-sn-glycerol 3-phosphate in the cytosol. 1-tetradecanoyl-sn-glycerol 3-phosphate O-acyltransferase (n-C12:0) (EC 2.3.1.51), encoded by ECDEC6C_RS18765 or WP_000965722.1.
- CTP + H+ + 1,2-didodecanoyl-sn-glycerol 3-phosphate -> CDP-1,2-didodecanoylglycerol + Diphosphate in the cytosol. CDP-diacylglycerol synthetase (n-C12:0) (EC 2.7.7.41), encoded by ECDEC6C_RS01795 or WP_000922446.1.
- CDP-1,2-didodecanoylglycerol + H2O -> CMP + 2 H+ + 1,2-didodecanoyl-sn-glycerol 3-phosphate in the cytosol. CDP-Diacylglycerol pyrophostatase (n-C12:0) (EC 3.6.1.26), encoded by ECDEC6C_RS23560.
- CDP-1,2-didodecanoylglycerol + Glycerol 3-phosphate -> CMP + H+ + Phosphatidylglycerophosphate (didodecanoyl, n-C12:0) in the cytosol. Phosphatidylglycerol synthase (n-C12:0) (EC 2.7.8.5), encoded by WP_001160187.1 or ECDEC6C_RS08490 or ECDEC6C_RS12290.
- H2O + Phosphatidylglycerophosphate (didodecanoyl, n-C12:0) -> Phosphatidylglycerol (didodecanoyl, n-C12:0) + phosphate in the cytosol. phosphatidylglycerol phosphate phosphatase (n-C14:0) (EC 3.1.3.27), encoded by (WP_000154044.1 or ECDEC6C_RS02975) or (WP_001256544.1 or ECDEC6C_RS07955).
- CDP-1,2-didodecanoylglycerol + L-serine -> CMP + H+ + phosphatidylserine (didodecanoyl, n-C12:0) in the cytosol. Phosphatidylserine syntase (n-C12:0) (EC 2.7.8.8), encoded by ECDEC6C_RS16395.
- H+ + phosphatidylserine (didodecanoyl, n-C12:0) -> CO2 + phosphatidylethanolamine (didodecanoyl, n-C12:0) in the cytosol. Phosphatidylserine decarboxylase (n-C12:0) (EC 4.1.1.65), encoded by ECDEC6C_RS24960.
- 1-acyl-sn-glycerol 3-phosphate(2-) + H2O -> laurate + Glycerol 3-phosphate + H+ in the cytosol. Lysophospholipase L1 (2-acylglycerophosphotidate, n-C12:0) (EC 3.1.1.5), encoded by WP_000487654.1 or ECDEC6C_RS23055.
- Glycerol 3-phosphate + Myristoyl-ACP (n-C14:0ACP) -> 1-tetradecanoyl-sn-glycerol 3-phosphate + acyl carrier protein in the cytosol. glycerol-3-phosphate acyltransferase (C14:0) (EC 2.3.1.15), encoded by (ECDEC6C_RS24245 or WP_001272796.1) or (ECDEC6C_RS06965 and ECDEC6C_RS18985).
- 1-tetradecanoyl-sn-glycerol 3-phosphate + Myristoyl-ACP (n-C14:0ACP) -> acyl carrier protein + 1,2-ditetradecanoyl-sn-glycerol 3-phosphate in the cytosol. 1-tetradecanoyl-sn-glycerol 3-phosphate O-acyltransferase (n-C14:0) (EC 2.3.1.51), encoded by WP_000965722.1 or ECDEC6C_RS18765.
- 1-tetradecanoyl-sn-glycerol 3-phosphate + H2O -> Glycerol 3-phosphate + H+ + tetradecanoate (n-C14:0) in the cytosol. Lysophospholipase L1 (2-acylglycerophosphotidate, n-C14:0) (EC 3.1.1.5), encoded by ECDEC6C_RS23055 or WP_000487654.1.
- Glycerol 3-phosphate + cis-tetradec-7-enoyl-[acyl-carrier protein] (n-C14:1) -> 1-tetradec-7-enoyl-sn-glycerol 3-phosphate + acyl carrier protein in the cytosol. glycerol-3-phosphate acyltransferase (C14:1) (EC 2.3.1.15), encoded by (ECDEC6C_RS24245 or WP_001272796.1) or (ECDEC6C_RS06965 and ECDEC6C_RS18985).
- 1-tetradec-7-enoyl-sn-glycerol 3-phosphate + cis-tetradec-7-enoyl-[acyl-carrier protein] (n-C14:1) -> acyl carrier protein + 1,2-ditetradec-7-enoyl-sn-glycerol 3-phosphate in the cytosol. 1-tetradec-7-enoyl-sn-glycerol 3-phosphate O-acyltransferase (n-C14:1) (EC 2.3.1.51), encoded by ECDEC6C_RS18765 or WP_000965722.1.
- CTP + H+ + 1,2-ditetradec-7-enoyl-sn-glycerol 3-phosphate -> CDP-1,2-ditetradec-7-enoylglycerol + Diphosphate in the cytosol. CDP-diacylglycerol synthetase (n-C14:1) (EC 2.7.7.41), encoded by ECDEC6C_RS01795 or WP_000922446.1.
- CDP-1,2-ditetradec-7-enoylglycerol + H2O -> CMP + 2 H+ + 1,2-ditetradec-7-enoyl-sn-glycerol 3-phosphate in the cytosol. CDP-Diacylglycerol pyrophostatase (n-C14:1) (EC 3.6.1.26), encoded by ECDEC6C_RS23560.
- CDP-1,2-ditetradec-7-enoylglycerol + Glycerol 3-phosphate -> CMP + H+ + Phosphatidylglycerophosphate (ditetradec-7-enoyl, n-C14:1) in the cytosol. Phosphatidylglycerol synthase (n-C14:1) (EC 2.7.8.5), encoded by WP_001160187.1 or ECDEC6C_RS08490 or ECDEC6C_RS12290.
- H2O + Phosphatidylglycerophosphate (ditetradec-7-enoyl, n-C14:1) -> Phosphatidylglycerol (ditetradec-7-enoyl, n-C14:1) + phosphate in the cytosol. phosphatidylglycerol phosphate phosphatase (n-C14:1) (EC 3.1.3.27), encoded by (ECDEC6C_RS02975 or WP_000154044.1) or (ECDEC6C_RS07955 or WP_001256544.1).
- CDP-1,2-ditetradec-7-enoylglycerol + L-serine -> CMP + H+ + phosphatidylserine (ditetradec-7-enoyl, n-C14:1) in the cytosol. Phosphatidylserine syntase (n-C14:1) (EC 2.7.8.8), encoded by ECDEC6C_RS16395.
- H+ + phosphatidylserine (ditetradec-7-enoyl, n-C14:1) -> CO2 + phosphatidylethanolamine (ditetradec-7-enoyl, n-C14:1) in the cytosol. Phosphatidylserine decarboxylase (n-C14:1) (EC 4.1.1.65), encoded by ECDEC6C_RS24960.
- 1-tetradec-7-enoyl-sn-glycerol 3-phosphate + H2O -> Glycerol 3-phosphate + H+ + tetradecenoate (n-C14:1) in the cytosol. Lysophospholipase L1 (2-acylglycerophosphotidate, n-C14:1) (EC 3.1.1.5), encoded by ECDEC6C_RS23055 or WP_000487654.1.
- Glycerol 3-phosphate + Palmitoyl-ACP (n-C16:0ACP) -> 1-hexadecanoyl-sn-glycerol 3-phosphate + acyl carrier protein in the cytosol. glycerol-3-phosphate acyltransferase (C16:0) (EC 2.3.1.15), encoded by (ECDEC6C_RS24245 or WP_001272796.1) or (ECDEC6C_RS06965 and ECDEC6C_RS18985).
- 1-hexadecanoyl-sn-glycerol 3-phosphate + Palmitoyl-CoA (n-C16:0CoA) -> CoA + 1,2-dihexadecanoyl-sn-glycerol 3-phosphate in the cytosol. palmitoyl-1-acylglycerol-3-phosphate O-acyltransferase (EC 2.3.1.51), encoded by ECDEC6C_RS18765 or WP_000965722.1.
- CTP + H+ + 1,2-dihexadecanoyl-sn-glycerol 3-phosphate -> CDP-1,2-dihexadecanoylglycerol + Diphosphate in the cytosol. CDP-diacylglycerol synthetase (n-C16:0) (EC 2.7.7.41), encoded by WP_000922446.1 or ECDEC6C_RS01795.
- CDP-1,2-dihexadecanoylglycerol + H2O -> CMP + 2 H+ + 1,2-dihexadecanoyl-sn-glycerol 3-phosphate in the cytosol. CDP-Diacylglycerol pyrophostatase (n-C16:0) (EC 3.6.1.26), encoded by ECDEC6C_RS23560.
- CDP-1,2-dihexadecanoylglycerol + Glycerol 3-phosphate -> CMP + H+ + Phosphatidylglycerophosphate (dihexadecanoyl, n-C16:0) in the cytosol. Phosphatidylglycerol synthase (n-C16:0) (EC 2.7.8.5), encoded by WP_001160187.1 or ECDEC6C_RS08490 or ECDEC6C_RS12290.
- H2O + Phosphatidylglycerophosphate (dihexadecanoyl, n-C16:0) -> Phosphatidylglycerol (dihexadecanoyl, n-C16:0) + phosphate in the cytosol. phosphatidylglycerol phosphate phosphatase (n-C16:0) (EC 3.1.3.27), encoded by (ECDEC6C_RS02975 or WP_000154044.1) or (WP_001256544.1 or ECDEC6C_RS07955).
- CDP-1,2-dihexadecanoylglycerol + L-serine -> CMP + H+ + phosphatidylserine (dihexadecanoyl, n-C16:0) in the cytosol. Phosphatidylserine syntase (n-C16:0) (EC 2.7.8.8), encoded by ECDEC6C_RS16395.
- H+ + phosphatidylserine (dihexadecanoyl, n-C16:0) -> CO2 + phosphatidylethanolamine (dihexadecanoyl, n-C16:0) in the cytosol. Phosphatidylserine decarboxylase (n-C16:0) (EC 4.1.1.65), encoded by ECDEC6C_RS24960.
- 1-hexadecanoyl-sn-glycerol 3-phosphate + Palmitoyl-ACP (n-C16:0ACP) -> acyl carrier protein + 1,2-dihexadecanoyl-sn-glycerol 3-phosphate in the cytosol. 1-hexadecanoyl-sn-glycerol 3-phosphate O-acyltransferase (n-C16:0) (EC 2.3.1.51), encoded by WP_000965722.1 or ECDEC6C_RS18765.
- 1-hexadecanoyl-sn-glycerol 3-phosphate + H2O -> Glycerol 3-phosphate + H+ + Hexadecanoate (n-C16:0) in the cytosol. Lysophospholipase L1 (2-acylglycerophosphotidate, n-C16:0) (EC 3.1.1.5), encoded by ECDEC6C_RS23055 or WP_000487654.1.
- Glycerol 3-phosphate + cis-hexadec-9-enoyl-[acyl-carrier protein] (n-C16:1) -> 1-hexadec-9-enoyl-sn-glycerol 3-phosphate + acyl carrier protein in the cytosol. glycerol-3-phosphate acyltransferase (C16:1) (EC 2.3.1.15), encoded by (ECDEC6C_RS24245 or WP_001272796.1) or (ECDEC6C_RS06965 and ECDEC6C_RS18985).
- 1-hexadec-9-enoyl-sn-glycerol 3-phosphate + cis-hexadec-9-enoyl-[acyl-carrier protein] (n-C16:1) -> acyl carrier protein + 1,2-dihexadec-9-enoyl-sn-glycerol 3-phosphate in the cytosol. 1-hexadec-7-enoyl-sn-glycerol 3-phosphate O-acyltransferase (n-C16:1) (EC 2.3.1.51), encoded by ECDEC6C_RS18765 or WP_000965722.1.
- CTP + H+ + 1,2-dihexadec-9-enoyl-sn-glycerol 3-phosphate -> CDP-1,2-dihexadec-9-enoylglycerol + Diphosphate in the cytosol. CDP-diacylglycerol synthetase (n-C16:1) (EC 2.7.7.41), encoded by WP_000922446.1 or ECDEC6C_RS01795.
- CDP-1,2-dihexadec-9-enoylglycerol + H2O -> CMP + 2 H+ + 1,2-dihexadec-9-enoyl-sn-glycerol 3-phosphate in the cytosol. CDP-Diacylglycerol pyrophostatase (n-C16:1) (EC 3.6.1.26), encoded by ECDEC6C_RS23560.
- CDP-1,2-dihexadec-9-enoylglycerol + Glycerol 3-phosphate -> CMP + H+ + Phosphatidylglycerophosphate (dihexadec-9-enoyl, n-C16:1) in the cytosol. Phosphatidylglycerol synthase (n-C16:1) (EC 2.7.8.5), encoded by WP_001160187.1 or ECDEC6C_RS08490 or ECDEC6C_RS12290.
- H2O + Phosphatidylglycerophosphate (dihexadec-9-enoyl, n-C16:1) -> Phosphatidylglycerol (dihexadec-9-enoyl, n-C16:1) + phosphate in the cytosol. phosphatidylglycerol phosphate phosphatase (n-C16:1) (EC 3.1.3.27), encoded by (WP_000154044.1 or ECDEC6C_RS02975) or (ECDEC6C_RS07955 or WP_001256544.1).
- CDP-1,2-dihexadec-9-enoylglycerol + L-serine -> CMP + H+ + phosphatidylserine (dihexadec-9-enoyl, n-C16:1) in the cytosol. Phosphatidylserine syntase (n-C16:1) (EC 2.7.8.8), encoded by ECDEC6C_RS16395.
- H+ + phosphatidylserine (dihexadec-9-enoyl, n-C16:1) -> CO2 + phosphatidylethanolamine (dihexadec-9enoyl, n-C16:1) in the cytosol. Phosphatidylserine decarboxylase (n-C16:1) (EC 4.1.1.65), encoded by ECDEC6C_RS24960.
- 1-hexadec-9-enoyl-sn-glycerol 3-phosphate + H2O -> Glycerol 3-phosphate + H+ + Hexadecenoate (n-C16:1) in the cytosol. Lysophospholipase L1 (2-acylglycerophosphotidate, n-C16:1) (EC 3.1.1.5), encoded by ECDEC6C_RS23055 or WP_000487654.1.
- Glycerol 3-phosphate + Octadecanoyl-ACP (n-C18:0ACP) -> 1-octadecanoyl-sn-glycerol 3-phosphate + acyl carrier protein in the cytosol. glycerol-3-phosphate acyltransferase (C18:0) (EC 2.3.1.15), encoded by (WP_001272796.1 or ECDEC6C_RS24245) or (ECDEC6C_RS18985 and ECDEC6C_RS06965).
- 1-octadecanoyl-sn-glycerol 3-phosphate + Stearoyl-CoA (n-C18:0CoA) -> CoA + 1,2-dioctadecanoyl-sn-glycerol 3-phosphate in the cytosol. stearoyl-1-acylglycerol-3-phosphate O-acyltransferase (EC 2.3.1.51), encoded by ECDEC6C_RS18765 or WP_000965722.1.
- CTP + H+ + 1,2-dioctadecanoyl-sn-glycerol 3-phosphate -> CDP-1,2-dioctadecanoylglycerol + Diphosphate in the cytosol. CDP-diacylglycerol synthetase (n-C18:0) (EC 2.7.7.41), encoded by ECDEC6C_RS01795 or WP_000922446.1.
- CDP-1,2-dioctadecanoylglycerol + H2O -> CMP + 2 H+ + 1,2-dioctadecanoyl-sn-glycerol 3-phosphate in the cytosol. CDP-Diacylglycerol pyrophostatase (n-C18:0) (EC 3.6.1.26), encoded by ECDEC6C_RS23560.
- CDP-1,2-dioctadecanoylglycerol + Glycerol 3-phosphate -> CMP + H+ + Phosphatidylglycerophosphate (dioctadecanoyl, n-C18:0) in the cytosol. Phosphatidylglycerol synthase (n-C18:0) (EC 2.7.8.5), encoded by ECDEC6C_RS12290 or WP_001160187.1 or ECDEC6C_RS08490.
- H2O + Phosphatidylglycerophosphate (dioctadecanoyl, n-C18:0) -> Phosphatidylglycerol (dioctadecanoyl, n-C18:0) + phosphate in the cytosol. phosphatidylglycerol phosphate phosphatase (n-C18:0) (EC 3.1.3.27), encoded by (WP_000154044.1 or ECDEC6C_RS02975) or (ECDEC6C_RS07955 or WP_001256544.1).
- CDP-1,2-dioctadecanoylglycerol + L-serine -> CMP + H+ + phosphatidylserine (dioctadecanoyl, n-C18:0) in the cytosol. Phosphatidylserine syntase (n-C18:0) (EC 2.7.8.8), encoded by ECDEC6C_RS16395.
- H+ + phosphatidylserine (dioctadecanoyl, n-C18:0) -> CO2 + phosphatidylethanolamine (dioctadecanoyl, n-C18:0) in the cytosol. Phosphatidylserine decarboxylase (n-C18:0) (EC 4.1.1.65), encoded by ECDEC6C_RS24960.
- 1-octadecanoyl-sn-glycerol 3-phosphate + Octadecanoyl-ACP (n-C18:0ACP) -> acyl carrier protein + 1,2-dioctadecanoyl-sn-glycerol 3-phosphate in the cytosol. 1-octadecanoyl-sn-glycerol 3-phosphate O-acyltransferase (n-C18:0) (EC 2.3.1.51), encoded by WP_000965722.1 or ECDEC6C_RS18765.
- 1-octadecanoyl-sn-glycerol 3-phosphate + H2O -> Glycerol 3-phosphate + H+ + octadecanoate (n-C18:0) in the cytosol. Lysophospholipase L1 (2-acylglycerophosphotidate, n-C18:0) (EC 3.1.1.5), encoded by WP_000487654.1 or ECDEC6C_RS23055.
- Glycerol 3-phosphate + cis-octadec-11-enoyl-[acyl-carrier protein] (n-C18:1) -> 1-octadec-11-enoyl-sn-glycerol 3-phosphate + acyl carrier protein in the cytosol. glycerol-3-phosphate acyltransferase (C18:1) (EC 2.3.1.15), encoded by (WP_001272796.1 or ECDEC6C_RS24245) or (ECDEC6C_RS06965 and ECDEC6C_RS18985).
- 1-octadec-11-enoyl-sn-glycerol 3-phosphate + cis-octadec-11-enoyl-[acyl-carrier protein] (n-C18:1) -> acyl carrier protein + 1,2-dioctadec-11-enoyl-sn-glycerol 3-phosphate in the cytosol. 1-octadec-7-enoyl-sn-glycerol 3-phosphate O-acyltransferase (n-C18:1) (EC 2.3.1.51), encoded by WP_000965722.1 or ECDEC6C_RS18765.
- CTP + H+ + 1,2-dioctadec-11-enoyl-sn-glycerol 3-phosphate -> CDP-1,2-dioctadec-11-enoylglycerol + Diphosphate in the cytosol. CDP-diacylglycerol synthetase (n-C18:1) (EC 2.7.7.41), encoded by ECDEC6C_RS01795 or WP_000922446.1.
- CDP-1,2-dioctadec-11-enoylglycerol + H2O -> CMP + 2 H+ + 1,2-dioctadec-11-enoyl-sn-glycerol 3-phosphate in the cytosol. CDP-Diacylglycerol pyrophostatase (n-C18:1) (EC 3.6.1.26), encoded by ECDEC6C_RS23560.
- CDP-1,2-dioctadec-11-enoylglycerol + Glycerol 3-phosphate -> CMP + H+ + Phosphatidylglycerophosphate (dioctadec-11-enoyl, n-C18:1) in the cytosol. Phosphatidylglycerol synthase (n-C18:1) (EC 2.7.8.5), encoded by ECDEC6C_RS12290 or ECDEC6C_RS08490 or WP_001160187.1.
- H2O + Phosphatidylglycerophosphate (dioctadec-11-enoyl, n-C18:1) -> Phosphatidylglycerol (dioctadec-11-enoyl, n-C18:1) + phosphate in the cytosol. phosphatidylglycerol phosphate phosphatase (n-C18:1) (EC 3.1.3.27), encoded by (ECDEC6C_RS02975 or WP_000154044.1) or (WP_001256544.1 or ECDEC6C_RS07955).
- CDP-1,2-dioctadec-11-enoylglycerol + L-serine -> CMP + H+ + phosphatidylserine (dioctadec-11-enoyl, n-C18:1) in the cytosol. Phosphatidylserine syntase (n-C18:1) (EC 2.7.8.8), encoded by ECDEC6C_RS16395.
- H+ + phosphatidylserine (dioctadec-11-enoyl, n-C18:1) -> CO2 + phosphatidylethanolamine (dioctadec-11-enoyl, n-C18:1) in the cytosol. Phosphatidylserine decarboxylase (n-C18:1) (EC 4.1.1.65), encoded by ECDEC6C_RS24960.
- 1-octadec-11-enoyl-sn-glycerol 3-phosphate + H2O -> Glycerol 3-phosphate + H+ + octadecenoate (n-C18:1) in the cytosol. Lysophospholipase L1 (2-acylglycerophosphotidate, n-C18:1) (EC 3.1.1.5), encoded by ECDEC6C_RS23055 or WP_000487654.1.
- fa4coa,Anteiso-C15:0 CoA Anteisopentadecanoyl-CoA + Glycerol 3-phosphate + H+ -> 1-anteisopentadecanoyl-sn-glycerol 3-phosphate (12-methyl-tetradecanoyl, anteiso-C15) + CoA in the cytosol. anteisopentadecanoyl-glycerol-3-phosphate O-acyltransferase (EC 2.3.1.15), encoded by (ECDEC6C_RS24245 or WP_001272796.1) or (ECDEC6C_RS06965 and ECDEC6C_RS18985).
- 1-anteisopentadecanoyl-sn-glycerol 3-phosphate (12-methyl-tetradecanoyl, anteiso-C15) + fa4coa,Anteiso-C15:0 CoA Anteisopentadecanoyl-CoA -> CoA + H+ + 1,2-dianteisopentadecanoyl-sn-glycerol 3-phosphate (12-methyl-tetradecanoyl, anteiso-C15) in the cytosol. anteisopentadecanoyl-1-acylglycerol-3-phosphate O-acyltransferase (EC 2.3.1.51), encoded by ECDEC6C_RS18765 or WP_000965722.1.
- CTP + H+ + 1,2-dianteisopentadecanoyl-sn-glycerol 3-phosphate (12-methyl-tetradecanoyl, anteiso-C15) -> CDP-1,2-dianteisopentadecanoylglycerol (12-methyl-tetradecanoyl, anteiso-C15) + Diphosphate in the cytosol. anteisopentadecanoyl-phosphatidate cytidylyltransferase (EC 2.7.7.41), encoded by ECDEC6C_RS01795 or WP_000922446.1.
- CDP-1,2-dianteisopentadecanoylglycerol (12-methyl-tetradecanoyl, anteiso-C15) + Glycerol 3-phosphate -> CMP + H+ + Phosphatidylglycerophosphate (12-methyl-tetradecanoyl, anteiso-C15) in the cytosol. anteisopentadecanoyl-CDPdiacylglycerolsn-glycerol-3-phosphate 3-phosphatidyltransferase (EC 2.7.8.5), encoded by WP_001160187.1 or ECDEC6C_RS08490 or ECDEC6C_RS12290.
- H2O + Phosphatidylglycerophosphate (12-methyl-tetradecanoyl, anteiso-C15) -> Phosphatidylglycerol (12-methyl-tetradecanoyl, anteiso-C15) + phosphate in the cytosol. anteisopentadecanoyl-Phosphatidylglycerophosphate phosphohydrolase (EC 3.1.3.27), encoded by (WP_000154044.1 or ECDEC6C_RS02975) or (WP_001256544.1 or ECDEC6C_RS07955).
- CDP-1,2-dianteisopentadecanoylglycerol (12-methyl-tetradecanoyl, anteiso-C15) + L-serine -> CMP + H+ + Phosphatidylserine (12-methyl-tetradecanoyl, anteiso-C15) in the cytosol. anteisopentadecanoyl-CDPdiacylglycerol-serine O-phosphatidyltransferase (EC 2.7.8.8), encoded by ECDEC6C_RS16395.
- H+ + Phosphatidylserine (12-methyl-tetradecanoyl, anteiso-C15) -> CO2 + Phosphatidylethanolamine (12-methyl-tetradecanoyl, anteiso-C15) in the cytosol. anteisopentadecanoyl-phosphatidylserine decarboxylase (EC 4.1.1.65), encoded by ECDEC6C_RS24960.
- fa12coa,Anteiso-C17:0 CoA Anteisoheptadecanoyl-CoA + Glycerol 3-phosphate -> 1-anteisoheptadecanoyl-sn-glycerol 3-phosphate (14-methyl-hexadecanoyl, anteiso-C17) + CoA in the cytosol. anteisoheptadecanoyl-glycerol-3-phosphate O-acyltransferase (EC 2.3.1.15), encoded by (WP_001272796.1 or ECDEC6C_RS24245) or (ECDEC6C_RS18985 and ECDEC6C_RS06965).
- 1-anteisoheptadecanoyl-sn-glycerol 3-phosphate (14-methyl-hexadecanoyl, anteiso-C17) + fa12coa,Anteiso-C17:0 CoA Anteisoheptadecanoyl-CoA -> CoA + 1,2-dianteisoheptadecanoyl-sn-glycerol 3-phosphate (14-methyl-hexadecanoyl, anteiso-C17) in the cytosol. anteisoheptadecanoyl-1-acylglycerol-3-phosphate O-acyltransferase (EC 2.3.1.51), encoded by WP_000965722.1 or ECDEC6C_RS18765.
- CTP + H+ + 1,2-dianteisoheptadecanoyl-sn-glycerol 3-phosphate (14-methyl-hexadecanoyl, anteiso-C17) -> CDP-1,2-dianteisoheptadecanoylglycerol (14-methyl-hexadecanoyl, anteiso-C17) + Diphosphate in the cytosol. anteisoheptadecanoyl-phosphatidate cytidylyltransferase (EC 2.7.7.41), encoded by WP_000922446.1 or ECDEC6C_RS01795.
- CDP-1,2-dianteisoheptadecanoylglycerol (14-methyl-hexadecanoyl, anteiso-C17) + Glycerol 3-phosphate -> CMP + H+ + Phosphatidylglycerophosphate (14-methyl-hexadecanoyl, anteiso-C17) in the cytosol. anteisoheptadecanoyl-CDPdiacylglycerolsn-glycerol-3-phosphate 3-phosphatidyltransferase (EC 2.7.8.5), encoded by WP_001160187.1 or ECDEC6C_RS08490 or ECDEC6C_RS12290.
- H2O + Phosphatidylglycerophosphate (14-methyl-hexadecanoyl, anteiso-C17) -> Phosphatidylglycerol (14-methyl-hexadecanoyl, anteiso-C17) + phosphate in the cytosol. anteisoheptadecanoyl-Phosphatidylglycerophosphate phosphohydrolase (EC 3.1.3.27), encoded by (WP_000154044.1 or ECDEC6C_RS02975) or (WP_001256544.1 or ECDEC6C_RS07955).
- CDP-1,2-dianteisoheptadecanoylglycerol (14-methyl-hexadecanoyl, anteiso-C17) + L-serine -> CMP + H+ + Phosphatidylserine (14-methyl-hexadecanoyl, anteiso-C17) in the cytosol. anteisoheptadecanoyl-CDPdiacylglycerol-serine O-phosphatidyltransferase (EC 2.7.8.8), encoded by ECDEC6C_RS16395.
- H+ + Phosphatidylserine (14-methyl-hexadecanoyl, anteiso-C17) -> CO2 + Phosphatidylethanolamine (14-methyl-hexadecanoyl, anteiso-C17) in the cytosol. anteisoheptadecanoyl-phosphatidylserine decarboxylase (EC 4.1.1.65), encoded by ECDEC6C_RS24960.
- Glycerol 3-phosphate + H+ + fa1coa,Iso-C14:0 CoA Isotetradecanoyl-CoA -> 1-isotetradecanoyl-sn-glycerol 3-phosphate (12-methyl-tridecanoyl, iso-C14) + CoA in the cytosol. isotetradecanoyl-glycerol-3-phosphate O-acyltransferase (EC 2.3.1.15), encoded by (ECDEC6C_RS24245 or WP_001272796.1) or (ECDEC6C_RS18985 and ECDEC6C_RS06965).